Tyrosine metabolism in an organism or community that the file does not name
Subsystem of S70_minglc_871_04-11-2021 (andreas-wagner-uzh/community-assembly-2022), a genome-scale metabolic model of an organism or community that the file does not name. It holds 9 reactions.
The model file names no subsystems; reactions are grouped by the subsystem or pathway that their identifiers have in BiGG, VMH, KEGG or MetaCyc, so a group may be only a fragment of its pathway.

1. 3-Fumarylpyruvate acylhydrolase
   H2O + 3-Fumarylpyruvate → Pyruvate + fum  (cytosol)

2. rxn02883
   H2O + 2-Oxohept-3-enedioate → 2,4-Dihydroxyhept-2-enedioate  (cytosol)

3. 4-hydroxyphenylacetate,NADPH:oxygen oxidoreductase (1-hydroxylating)
   NADPH + O2 + H+ + 4-Hydroxyphenylacetate → H2O + NADP + Homogentisate  (cytosol)

4. 1,2-Benzenediol:oxygen oxidoreductase
   O2 + 2 L-Tyrosine → 2 L-Dopa  (cytosol)

5. 3,4-Dihydroxyphenylacetaldehyde:NADP+ oxidoreductase
   H2O + NADP + 34dhpac ⇌ NADPH + H+ + Homoprotocatechuate  (cytosol)

6. L-Tyrosine ammonia-lyase
   L-Tyrosine → NH3 + 4-Coumarate  (cytosol)

7. Gentisate:oxygen 1,2-oxidoreductase (decyclizing)
   O2 + Gentisate → Maleylpyruvate  (cytosol)

8. 5-Oxopent-3-ene-1,2,5-tricarboxylate carboxy-lyase
   5-Carboxy-2-oxohept-3-enedioate → CO2 + 2-Hydroxyhepta-2,4-dienedioate  (cytosol)

9. 4-hydroxyphenylacetate,NADH:oxygen oxidoreductase (1-hydroxylating)
   NADH + O2 + H+ + 4-Hydroxyphenylacetate → H2O + NAD + Homogentisate  (cytosol)